One subsystem of GCA_003479805.1 (dienerlab/2026_strain_course), a genome-scale metabolic model of an organism or community that the file does not name: 3 reactions and 1 gene.

reaction | equation | compartment | EC | gene rule | PMID
L-Leucine:2-oxoglutarate aminotransferase | 2-Oxoglutarate + L-Leucine ⇌ L-Glutamate + 4MOP | cytosol | 2.6.1.42 | QUHV01000001_1_34 | -
L-Valine:2-oxoglutarate aminotransferase | 2-Oxoglutarate + L-Valine ⇌ L-Glutamate + 3-Methyl-2-oxobutanoate | cytosol | 2.6.1.42 | QUHV01000001_1_34 | -
L-Isoleucine:2-oxoglutarate aminotransferase | 2-Oxoglutarate + L-Isoleucine ⇌ L-Glutamate + 3MOP | cytosol | 2.6.1.42 | QUHV01000001_1_34 | -

Subsystem: L-valine degradation I